Exchange/demand reaction in an organism or community that the file does not name
Subsystem of ecoli_ac (vandanparmar/PartIIIProject), a genome-scale metabolic model of an organism or community that the file does not name. It holds 158 reactions.
The model file names no subsystems; reactions are grouped by the subsystem or pathway that their identifiers have in BiGG, VMH, KEGG or MetaCyc, so a group may be only a fragment of its pathway.

Boundary reactions, cytosol, leaves the system: 5'-deoxyribose; S-Adenosyl-4-methylthio-2-oxobutanoate.
Boundary reactions, extracellular space, leaves the system: 1,5-Diaminopentane; 2-Dehydro-3-deoxy-D-gluconate; 4-Aminobutanoate; 4-Hydroxyphenylacetaldehyde; Acetate; Acetoacetate; Acetaldehyde; N-Acetyl-D-galactosamine; N-Acetyl-D-glucosamine; N-Acetyl-D-mannosamine; N-Acetylneuraminate; Adenine; Adenosine; Adenosylcobalamin; 2-Oxoglutarate; D-Alanyl-D-alanine; Allantoin; AMP C10H12N5O7P; Arbutin C12H16O7; Arsenite; Biotin; Butyrate (n-C4:0); Butanesulfonate; Cobinamide; Cadmium; Cys Gly C5H10N2O3S; Choline C5H14NO; N,N'-diacetylchitobiose; Citrate; CMP C9H12N3O8P; L-Carnitine; Cytosine; Cyanate; Cytidine; Deoxycytidine; Dodecanoate (n-C12:0); Deoxyguanosine; Deoxyinosine; Dimethyl sulfide; Dimethyl sulfoxide; Dopamine; DTMP C10H13N2O8P; Deoxyuridine; Ethanolamine; Ethanesulfonate; Ethanol; Formaldehyde; Ferrichrome; Formate; D-Fructose; D-Fructuronate; Fumarate; D-Glucose 6-phosphate; D-Galactose; Galactitol; D-Galacturonate; D-Glucosamine; Gamma-butyrobetaine; D-Gluconate; D-Glucarate; D-Glucuronate; Glycine; Glycine betaine; Glycerol; Glycerol 3-phosphate; Glycolate C2H3O3; Guanosine; Oxidized glutathione; Reduced glutathione; GTP C10H12N5O14P3; Guanine; Hydrogen; Hydrogen peroxide; Hydrogen sulfide; Hexadecanoate (n-C16:0); Mercury charged 2 Hg; Hypoxanthine; Indole; Myo-Inositol; Inosine; Isethionic acid; Lactose C12H22O11; Maltose C12H22O11; Maltohexaose; Maltotriose C18H32O16; D-Mannose; D-Mannose 6-phosphate; Melibiose C12H22O11; Methanol; D-Mannitol; Methanesulfonate; Nitrous oxide; Nicotinate; NMN C11H14N2O8P; Nitric oxide; Nitrite; Nitrate; O2; Octadecanoate (n-C18:0); Octadecenoate (n-C18:1); Ornithine; Orotate C5H3N2O4; Phenethylamine; Protoheme C34H30FeN4O4; Propionate (n-C3:0); Propanal; Phenylpropanoate; Phosphonate; Putrescine; Pyridoxamine; Pyridoxal; Pyridoxine; Pyruvate; L-Rhamnose; Shikimate; Sulfite; Spermidine; Succinate; Sucrose C12H22O11; Sulfoacetate; Taurine C2H7NO3S; Thiamin; Thymine C5H6N2O2; Thymidine C10H14N2O5; Trimethylamine; Trimethylamine N-oxide; Trehalose; Thiosulfate; Tetradecanoate (n-C14:0); Tyramine; Uracil; Urea CH4N2O; Uridine; Xanthine; Xanthosine.
Boundary reactions, extracellular space, both ways: Calcium; Cob(I)alamin; Chloride; CO2; Co2+; Copper; Fe2+; Iron (Fe3+); H+; H2O; Potassium; Magnesium; Manganese; Molybdate; Sodium; Ammonium; Nickel; Phosphate; Selenate; Sulfate; Zinc.